Path2Models BMID000000142520: Propanoate metabolism
Organism: Mycoplasma gallisepticum (strain R(high / passage 156))
3 reactions and 3 genes.
The model assigns no subsystems; reactions are grouped by the KEGG pathway of their KEGG reaction, so a group may be only a fragment of its pathway. Arrows are two-way because the pipeline did not curate directions.

- ATP + propionate ⇌ propanoyl phosphate + ADP in the intracellular. ATP:propanoate phosphotransferase (EC 2.7.2.1, 2.7.2.15), encoded by MGAH_0169.
- CoA + propanoyl phosphate ⇌ propionyl-CoA(4-) + phosphate in the intracellular. propanoyl-CoA:phosphate propanoyltransferase (EC 2.3.1.8, 2.3.1.n10), encoded by MGAH_0432.
- H(+) + NADH(2-) + 2-oxobutanoate ⇌ 2-hydroxybutyrate + NAD(+) in the intracellular. 2-Hydroxybutyrate:NAD+ oxidoreductase (EC 1.1.1.27), encoded by MGAH_0746.